bin4.mdl (vicru93/Community-scale-metabolic-modelling-in-AD): Pentose phosphate pathway
Organism: an organism or community that the file does not name
11 reactions and 18 genes.
The model file names no subsystems; reactions are grouped by the subsystem or pathway that their identifiers have in BiGG, VMH, KEGG or MetaCyc, so a group may be only a fragment of its pathway.

1. ATP:D-ribose 5-phosphotransferase, EC 2.7.1.15
   ATP + D-Ribose => ADP + H+ + ribose-5-phosphate  (cytosol)
   Genes: bin4_IDBA_re-assembly_contigs.fa_assembly.RAST.CDS.1083_mRNA and bin4_IDBA_re-assembly_contigs.fa_assembly.RAST.CDS.1083
   Rhea 13700, 13698; KEGG R01051; MetaNetX MNXR140148, MNXR106804

2. D-ribose-5-phosphate aldose-ketose-isomerase, EC 5.3.1.6
   ribose-5-phosphate <=> D-Ribulose5-phosphate  (cytosol)
   Genes: bin4_IDBA_re-assembly_contigs.fa_assembly.RAST.CDS.1226_mRNA and bin4_IDBA_re-assembly_contigs.fa_assembly.RAST.CDS.1226
   Rhea 14660; KEGG R01056; MetaNetX MNXR106809

3. D-Ribulose-5-phosphate 3-epimerase, EC 5.1.3.1
   D-Ribulose5-phosphate <=> D-Xylulose5-phosphate  (cytosol)
   Genes: bin4_IDBA_re-assembly_contigs.fa_assembly.RAST.CDS.915 and bin4_IDBA_re-assembly_contigs.fa_assembly.RAST.CDS.915_mRNA
   Rhea 13680; KEGG R01529; MetaNetX MNXR104083

4. ATP:D-ribose-5-phosphate diphosphotransferase, EC 2.7.6.1
   ATP + ribose-5-phosphate <=> AMP + H+ + PRPP  (cytosol)
   Genes: bin4_IDBA_re-assembly_contigs.fa_assembly.RAST.CDS.1938 and bin4_IDBA_re-assembly_contigs.fa_assembly.RAST.CDS.1383 and bin4_IDBA_re-assembly_contigs.fa_assembly.RAST.CDS.1383_mRNA and bin4_IDBA_re-assembly_contigs.fa_assembly.RAST.CDS.1938_mRNA
   Rhea 15612; KEGG R01049; MetaNetX MNXR106802

5. ATP:2-dehydro-3-deoxy-D-gluconate 6-phosphotransferase, EC 2.7.1.178, 2.7.1.45
   ATP + 2-keto-3-deoxygluconate => ADP + H+ + 2-Keto-3-deoxy-6-phosphogluconate  (cytosol)
   Genes: bin4_IDBA_re-assembly_contigs.fa_assembly.RAST.CDS.982 and bin4_IDBA_re-assembly_contigs.fa_assembly.RAST.CDS.982_mRNA
   Rhea 14798, 14800; KEGG R01541; MetaNetX MNXR138209

6. 2-dehydro-3-deoxy-D-gluconate-6-phosphate D-glyceraldehyde-3-phosphate-lyase, EC 4.1.2.-, 4.1.2.14
   2-Keto-3-deoxy-6-phosphogluconate => Pyruvate + Glyceraldehyde3-phosphate  (cytosol)
   Genes: bin4_IDBA_re-assembly_contigs.fa_assembly.RAST.CDS.1018
   Rhea 17092, 17090; KEGG R05605; MetaNetX MNXR97897

7. 2-dehydro-3-deoxy-D-gluconate D-glyceraldehyde-lyase (pyruvate-forming), EC 4.1.2.-, 4.1.2.51
   2-keto-3-deoxygluconate <=> Pyruvate + D-Glyceraldehyde  (cytosol)
   Genes: bin4_IDBA_re-assembly_contigs.fa_assembly.RAST.CDS.1018
   Rhea 35586; KEGG R08570; MetaNetX MNXR139622

8. 2-deoxy-D-ribose-5-phosphate acetaldehyde-lyase (D-glyceraldehyde-3-phosphate-forming), EC 4.1.2.4
   deoxyribose-5-phosphate <=> Acetaldehyde + Glyceraldehyde3-phosphate  (cytosol)
   Genes: bin4_IDBA_re-assembly_contigs.fa_assembly.RAST.CDS.1630 and bin4_IDBA_re-assembly_contigs.fa_assembly.RAST.CDS.1630_mRNA
   KEGG R01066; MetaNetX MNXR141859, MNXR97787

9. Deoxyribokinase, EC 2.7.1.15
   ADP + H+ + deoxyribose-5-phosphate <=> ATP + Thyminose  (cytosol)
   Genes: bin4_IDBA_re-assembly_contigs.fa_assembly.RAST.CDS.1083_mRNA and bin4_IDBA_re-assembly_contigs.fa_assembly.RAST.CDS.1083
   Rhea 30874; KEGG R02750; MetaNetX MNXR126494, MNXR141961

10. ATP:D-Gluconate 6-phosphotransferase, EC 2.7.1.12
   ATP + GLCN => ADP + H+ + 6-Phospho-D-gluconate  (cytosol)
   Genes: bin4_IDBA_re-assembly_contigs.fa_assembly.RAST.CDS.752
   Rhea 19436, 19434; KEGG R01737; MetaNetX MNXR100390

11. 6-Phospho-D-gluconate:NADP+ 2-oxidoreductase (decarboxylating), EC 1.1.1.44, 1.1.1.351
   NADP + 6-Phospho-D-gluconate => NADPH + CO2 + D-Ribulose5-phosphate  (cytosol)
   Genes: bin4_IDBA_re-assembly_contigs.fa_assembly.RAST.CDS.1679_mRNA and bin4_IDBA_re-assembly_contigs.fa_assembly.RAST.CDS.1679
   Rhea 10117, 10119; KEGG R01528; MetaNetX MNXR100389

Genes: bin4_IDBA_re-assembly_contigs.fa_assembly.RAST.CDS.1018, bin4_IDBA_re-assembly_contigs.fa_assembly.RAST.CDS.1226_mRNA, bin4_IDBA_re-assembly_contigs.fa_assembly.RAST.CDS.1226, bin4_IDBA_re-assembly_contigs.fa_assembly.RAST.CDS.1083_mRNA, bin4_IDBA_re-assembly_contigs.fa_assembly.RAST.CDS.1083, bin4_IDBA_re-assembly_contigs.fa_assembly.RAST.CDS.982, bin4_IDBA_re-assembly_contigs.fa_assembly.RAST.CDS.982_mRNA, bin4_IDBA_re-assembly_contigs.fa_assembly.RAST.CDS.915, bin4_IDBA_re-assembly_contigs.fa_assembly.RAST.CDS.915_mRNA, bin4_IDBA_re-assembly_contigs.fa_assembly.RAST.CDS.1630, bin4_IDBA_re-assembly_contigs.fa_assembly.RAST.CDS.1630_mRNA, bin4_IDBA_re-assembly_contigs.fa_assembly.RAST.CDS.1938, bin4_IDBA_re-assembly_contigs.fa_assembly.RAST.CDS.1383, bin4_IDBA_re-assembly_contigs.fa_assembly.RAST.CDS.1383_mRNA, bin4_IDBA_re-assembly_contigs.fa_assembly.RAST.CDS.1938_mRNA, bin4_IDBA_re-assembly_contigs.fa_assembly.RAST.CDS.1679_mRNA, bin4_IDBA_re-assembly_contigs.fa_assembly.RAST.CDS.1679, bin4_IDBA_re-assembly_contigs.fa_assembly.RAST.CDS.752